Model Exported from COBRA Toolbox (emilpaulitz/PCM): MetaCyc:L-leucine biosynthesis
Organism: an organism or community that the file does not name
6 reactions and 8 genes.

1. L-Leucine:2-oxoglutarate aminotransferase, EC 2.6.1.42
   alpha-Ketoglutarate, 2-Oxoglutarate + L-Leucine <=> Glutamate + 4-Methyl-2-oxopentanoate  (chloroplast)
   Genes: ATCol_0_3G43990

2. acetyl-CoA:3-methyl-2-oxobutanoate C-acetyltransferase (thioester-hydrolysing, carboxymethyl-forming);, EC 2.3.3.13
   H2O, water + [FA0705] CoA 2:0 [Acetyl coenzyme A] + 3-Methyl-2-oxobutanoate => CoA + H+, proton + alpha-Isopropylmalate  (chloroplast)
   Genes: ATCol_0_1G26630 or ATCol_0_1G64950 or ATCol_0_5G29040 or ATCol_0_5G29050

3. 2-Isopropylmalate hydro-lyase, EC 4.2.1.33
   2 H+, proton + alpha-Isopropylmalate <=> H2O, water + 2-Isopropylmaleate  (chloroplast)
   Genes: ATCol_0_2G47470 and ATCol_0_4G24800

4. 3-Isopropylmalate hydro-lyase, EC 4.2.1.33
   2 H+, proton + (2R,3S)-3-Isopropylmalate <=> H2O, water + 2-Isopropylmaleate  (chloroplast)
   Genes: ATCol_0_2G47470 and ATCol_0_4G24800

5. (2R,3S)-3-isopropylmalate:NAD+ oxidoreductase, EC 1.1.1.85
   NAD+ + H+, proton + (2R,3S)-3-Isopropylmalate => NADH + (2S)-2-Isopropyl-3-oxosuccinate  (chloroplast)
   Genes: ATCol_0_1G70960

6. 2-Oxo-4-methyl-3-carboxypentanoate decarboxylation, EC 1.1.1.85
   (2S)-2-Isopropyl-3-oxosuccinate => CO2, carbon dioxide + H+, proton + 4-Methyl-2-oxopentanoate  (chloroplast)
   Genes: ATCol_0_1G70960